One subsystem of Path2Models BMID000000141895, a genome-scale metabolic model of Acinetobacter baumannii (strain 1656-2): 8 reactions and 8 genes.
The model assigns no subsystems; reactions are grouped by the KEGG pathway of their KEGG reaction, so a group may be only a fragment of its pathway. Arrows are two-way because the pipeline did not curate directions.

1. Hydrogen selenide:NADP+ oxidoreductase, EC 1.8.1.2, 1.8.1.9
   2 H(+) + 3 H2O + 3 NADP(+) + hydrogen selenide <-> 5 H(+) + selenous acid + 3 NADPH  (intracellular)
   Genes: ABK1_0862
   KEGG R03596

2. L-selenocysteine selenide-lyase (L-alanine-forming), EC 4.4.1.16
   H(+) + L-alanine zwitterion + an oxidized electron acceptor + hydrogen selenide <-> AH2 + L-selenocysteine zwitterion  (intracellular)
   Genes: ABK1_1897
   KEGG R03599

3. ATP:selenate adenylyltransferase, EC 2.7.7.4
   2 H(+) + selenic acid + ATP <-> 2 H(+) + diphosphate(3-) + adenosine 5'-phosphoselenate  (intracellular)
   Genes: ABK1_0986 or ABK1_0987
   KEGG R04929

4. Selenomethionine:tRNAMet ligase (AMP-forming), EC 6.1.1.10
   diphosphate(3-) + AMP + Sem-tRNA(Met) <-> L-selenomethionine + ATP + tRNA(Met)  (intracellular)
   Genes: ABK1_0776
   KEGG R04773

5. 5-methyltetrahydropteroyltri-L-glutamate:L-selenohomocysteine Se-methyltransferase, EC 2.1.1.13, 2.1.1.14
   5 H(+) + L-selenomethionine + tetrahydropteroyltri-L-glutamate(4-) <-> 5 H(+) + selenohomocysteine + 5-methyltetrahydropteroyltri-L-glutamate(4-)  (intracellular)
   Genes: ABK1_0715 or ABK1_0957
   KEGG R09365

6. Selenocystathionine L-homocysteine-lyase (deaminating), EC 4.4.1.8
   2 H(+) + NH4(+) + pyruvate + selenohomocysteine <-> 2 H(+) + L-selenocystathionine + H2O  (intracellular)
   Genes: ABK1_3331
   KEGG R04941

7. Se-methyl-L-selenocysteine methaneselenol-lyase (deaminating; pyruvate-forming), EC 4.4.1.16
   H2O + Se-methyl-L-selenocysteine zwitterion <-> NH4(+) + pyruvate + methylselenol  (intracellular)
   Genes: ABK1_1897
   KEGG R09366

8. methaneselenol:NADP+ oxidoreductase, EC 1.8.1.9
   2 H2O + 2 NADP(+) + methylselenol <-> 2 H(+) + Methylselenic acid + 2 NADPH  (intracellular)
   Genes: ABK1_0862
   KEGG R09372

Subsystem: Selenocompound metabolism